Carbon fixation in photosynthetic organisms in Truepera radiovictrix (strain DSM 17093 / CIP 108686 / LMG 22925 / RQ-24)
Subsystem of Path2Models BMID000000140672, a genome-scale metabolic model of Truepera radiovictrix (strain DSM 17093 / CIP 108686 / LMG 22925 / RQ-24). It holds 20 reactions and 30 genes.
The model assigns no subsystems; reactions are grouped by the KEGG pathway of their KEGG reaction, so a group may be only a fragment of its pathway. Arrows are two-way because the pipeline did not curate directions.

1. D-fructose-1,6-bisphosphate D-glyceraldehyde-3-phosphate-lyase (glycerone-phosphate-forming) (MNXR2184_i), EC 4.1.2.13
   D-fructofuranose 1,6-bisphosphate(4-) <-> D-glyceraldehyde 3-phosphate + glycerone phosphate  (intracellular)
   Genes: Trad_1278 or MetaCyc_GH4M_1301_MONOMER

2. D-glyceraldehyde-3-phosphate:NAD+ oxidoreductase (phosphorylating) (MNXR2549_i), EC 1.2.1.12, 1.2.1.13, 1.2.1.59
   H(+) + NADH(2-) + 3-phosphonato-D-glyceroyl phosphate(4-) <-> D-glyceraldehyde 3-phosphate + NAD(+) + phosphate  (intracellular)
   Genes: Trad_2318 or MetaCyc_GH4M_2358_MONOMER

3. D-glyceraldehyde-3-phosphate aldose-ketose-isomerase (MNXR5115_i), EC 5.3.1.1
   glycerone phosphate <-> D-glyceraldehyde 3-phosphate  (intracellular)
   Genes: Trad_0457 or MetaCyc_GH4M_471_MONOMER

4. Sedoheptulose-7-phosphate:D-glyceraldehyde-3-phosphate glycolaldehyde transferase (MNXR56324_i), EC 2.2.1.1
   sedoheptulose 7-phosphate(2-) + D-glyceraldehyde 3-phosphate <-> D-xylulose 5-phosphate(2-) + D-ribose 5-phosphate  (intracellular)
   Genes: Trad_2560 or MetaCyc_GH4M_218_MONOMER or MetaCyc_GH4M_764_MONOMER or MetaCyc_GH4M_2607_MONOMER

5. D-ribose-5-phosphate aldose-ketose-isomerase (MNXR55894_i), EC 5.3.1.20, 5.3.1.6
   D-ribulose 5-phosphate(2-) <-> D-ribose 5-phosphate  (intracellular)
   Genes: Trad_0174 or MetaCyc_GH4M_182_MONOMER

6. D-Ribulose-5-phosphate 3-epimerase (MNXR4653_i), EC 5.1.3.1
   D-xylulose 5-phosphate(2-) <-> D-ribulose 5-phosphate(2-)  (intracellular)
   Genes: Trad_1088 or MetaCyc_GH4M_1109_MONOMER

7. ATP:D-ribulose-5-phosphate 1-phosphotransferase (MNXR8268_i), EC 2.7.1.19
   H(+) + D-ribulose 1,5-bisphosphate(4-) + ADP <-> D-ribulose 5-phosphate(2-) + ATP  (intracellular)
   Genes: MetaCyc_GH4M_93_MONOMER

8. D-Fructose 6-phosphate:D-glyceraldehyde-3-phosphate glycolaldehyde transferase (MNXR35646_i), EC 2.2.1.1
   D-xylulose 5-phosphate(2-) + D-erythrose 4-phosphate(2-) <-> D-glyceraldehyde 3-phosphate + beta-D-fructofuranose 6-phosphate(2-)  (intracellular)
   Genes: Trad_2560 or MetaCyc_GH4M_218_MONOMER or MetaCyc_GH4M_764_MONOMER or MetaCyc_GH4M_2607_MONOMER

9. D-glyceraldehyde-3-phosphate:NADP+ oxidoreductase (phosphorylating) (MNXR2550_i), EC 1.2.1.13, 1.2.1.59
   H(+) + 3-phosphonato-D-glyceroyl phosphate(4-) + NADPH <-> NADP(+) + D-glyceraldehyde 3-phosphate + phosphate  (intracellular)
   Genes: Trad_2318

10. (S)-malate:NADP+ oxidoreductase (MNXR3468_i), EC 1.1.1.299, 1.1.1.82
   H(+) + oxaloacetate + NADPH <-> NADP(+) + (S)-malate  (intracellular)
   Genes: Trad_2990 or MetaCyc_GH4M_3043_MONOMER

11. (S)-malate:NAD+ oxidoreductase (MNXR3464_i), EC 1.1.1.299, 1.1.1.37, 1.1.1.38
   H(+) + NADH(2-) + oxaloacetate <-> NAD(+) + (S)-malate  (intracellular)
   Genes: Trad_2990 or MetaCyc_GH4M_3043_MONOMER

12. (S)-malate:NAD+ oxidoreductase (decarboxylating) (MNXR3470_i), EC 1.1.1.38, 1.1.1.39, 1.1.1.40, 4.1.1.3
   NAD(+) + (S)-malate <-> NADH(2-) + CO(2) + pyruvate  (intracellular)

13. ATP:oxaloacetate carboxy-lyase (transphosphorylating;phosphoenolpyruvate-forming) (MNXR4383_i), EC 4.1.1.49
   CO(2) + ADP + phosphoenolpyruvate <-> ATP + oxaloacetate  (intracellular)
   Genes: Trad_1360 or Trad_2384 or MetaCyc_GH4M_1383_MONOMER

14. L-Aspartate:2-oxoglutarate aminotransferase (MNXR32641_i), EC 2.6.1.1
   oxaloacetate + L-glutamate <-> 2-oxoglutarate + L-aspartate(1-)  (intracellular)
   Genes: Trad_2971 or MetaCyc_GH4M_3024_MONOMER

15. L-Alanine:2-oxoglutarate aminotransferase (MNXR32635_i), EC 2.6.1.2
   pyruvate + L-glutamate <-> 2-oxoglutarate + L-alanine zwitterion  (intracellular)
   Genes: Trad_1349 or Trad_2499 or Trad_2971

16. phosphate:oxaloacetate carboxy-lyase (adding phosphate;phosphoenolpyruvate-forming) (MNXR4381_i), EC 4.1.1.31
   H(+) + oxaloacetate + phosphate <-> CO(2) + H2O + phosphoenolpyruvate  (intracellular)
   Genes: Trad_2384 or Trad_1360

17. (S)-Malate:NADP+ oxidoreductase(oxaloacetate-decarboxylating) (MNXR3471_i), EC 1.1.1.38, 1.1.1.39, 1.1.1.40, 4.1.1.3
   CO(2) + pyruvate + NADPH <-> NADP(+) + (S)-malate  (intracellular)

18. D-Fructose-1,6-bisphosphate 1-phosphohydrolase (MNXR39683_i), EC 3.1.3.11
   H2O + D-fructofuranose 1,6-bisphosphate(4-) <-> beta-D-fructofuranose 6-phosphate(2-) + phosphate  (intracellular)
   Genes: Trad_2595 or Trad_0500 or Trad_1963 or MetaCyc_GH4M_2642_MONOMER

19. Sedoheptulose 1,7-bisphosphate D-glyceraldehyde-3-phosphate-lyase (MNXR2186_i), EC 4.1.2.-, 4.1.2.13
   D-erythrose 4-phosphate(2-) + glycerone phosphate <-> sedoheptulose 1,7-bisphosphate(4-)  (intracellular)
   Genes: Trad_1278

20. ATP:3-phospho-D-glycerate 1-phosphotransferase (MNXR4189_i), EC 2.7.2.3
   3-phosphonato-D-glyceroyl phosphate(4-) + ADP <-> 3-phospho-D-glycerate + ATP  (intracellular)
   Genes: Trad_2319 or MetaCyc_GH4M_2359_MONOMER